A KEGG organism pathway
Organism: Xanthomonas citri pv. fuscans (Prokaryotes > Bacteria > other Gammaproteobacteria > Xanthomonas)
Derived from the reference map by orthology, which does not show that the pathway is active here.

[Reaction sequence 1 (genes listed for only part of it)]
(1) D-Erythrose 4-phosphate <=> 4-Phospho-D-erythronate. Reaction R01825. No gene is listed for this step.
(2) 4-Phospho-D-erythronate <=> 2-Oxo-3-hydroxy-4-phosphobutanoate. Reaction R04210. No gene is listed for this step.
(3) 2-Oxo-3-hydroxy-4-phosphobutanoate <=> O-Phospho-4-hydroxy-L-threonine. O-Phospho-4-hydroxy-L-threonine + 2-Oxoglutarate <=> 2-Oxo-3-hydroxy-4-phosphobutanoate + L-Glutamate (R05085, EC 2.6.1.52). Catalysed by phosphoserine aminotransferase: serC (XFF4834R_chr28600).
(4) O-Phospho-4-hydroxy-L-threonine => 2-Amino-3-oxo-4-phosphonooxybutyrate. O-Phospho-4-hydroxy-L-threonine + NAD+ <=> 2-Amino-3-oxo-4-phosphonooxybutyrate + NADH + H+ (R05681, EC 1.1.1.262). Catalysed by 4-hydroxythreonine-4-phosphate dehydrogenase: pdxA (XFF4834R_chr08680).
(5) 2-Amino-3-oxo-4-phosphonooxybutyrate => 3-Amino-2-oxopropyl phosphate. 2-Amino-3-oxo-4-phosphonooxybutyrate <=> 3-Amino-2-oxopropyl phosphate + CO2 (R07406, EC 1.1.1.262). Catalysed by 4-hydroxythreonine-4-phosphate dehydrogenase: pdxA.
(6) 3-Amino-2-oxopropyl phosphate => Pyridoxine phosphate. 3-Amino-2-oxopropyl phosphate + 1-Deoxy-D-xylulose 5-phosphate <=> Pyridoxine phosphate + Orthophosphate + 2 H2O (R05838, EC 2.6.99.2). Catalysed by pyridoxine 5-phosphate synthase: pdxJ (XFF4834R_chr00130).
(7) Pyridoxine phosphate => Pyridoxal phosphate. Pyridoxine phosphate + Oxygen <=> Hydrogen peroxide + Pyridoxal phosphate (R00278, EC 1.4.3.5). Catalysed by pyridoxamine 5'-phosphate oxidase: pdxH (XFF4834R_chr16180).

[Further reactions]
  O-Phospho-4-hydroxy-L-threonine => 4-Hydroxy-L-threonine. O-Phospho-4-hydroxy-L-threonine + H2O <=> 4-Hydroxy-L-threonine + Orthophosphate (R05086, EC 4.2.3.1). Catalysed by threonine synthase: thrC (XFF4834R_chr19680).
  Pyridoxal => Pyridoxal phosphate. ATP + Pyridoxal <=> ADP + Pyridoxal phosphate (R00174, EC 2.7.1.35). Catalysed by pyridoxine kinase: pdxK (XFF4834R_chr29920).
  Pyridoxine <=> Pyridoxal. Pyridoxine + Oxygen <=> Pyridoxal + Hydrogen peroxide (R01711, EC 1.4.3.5). Catalysed by pyridoxamine 5'-phosphate oxidase: pdxH.
  Pyridoxine => Pyridoxine phosphate. ATP + Pyridoxine <=> ADP + Pyridoxine phosphate (R01909, EC 2.7.1.35). Catalysed by pyridoxine kinase: pdxK.
  Pyridoxamine phosphate => Pyridoxal phosphate. Pyridoxamine phosphate + H2O + Oxygen <=> Pyridoxal phosphate + Ammonia + Hydrogen peroxide (R00277, EC 1.4.3.5). Catalysed by pyridoxamine 5'-phosphate oxidase: pdxH.
  Pyridoxamine <=> Pyridoxal. Pyridoxamine + H2O + Oxygen <=> Pyridoxal + Ammonia + Hydrogen peroxide (R01710, EC 1.4.3.5). Catalysed by pyridoxamine 5'-phosphate oxidase: pdxH.
  Pyridoxamine => Pyridoxamine phosphate. ATP + Pyridoxamine <=> ADP + Pyridoxamine phosphate (R02493, EC 2.7.1.35). Catalysed by pyridoxine kinase: pdxK.

This pathway is Vitamin B6 metabolism - Xanthomonas citri pv. fuscans.
KEGG pathway xfu00750
Class: Metabolism > Metabolism of cofactors and vitamins
